One subsystem of AGORA2 Enterococcus faecium H17243, a genome-scale metabolic model of Enterococcus faecium H17243, version 2.01: 158 reactions and 189 genes (part 1 of 2).

reaction | equation | compartment | EC | gene rule | PMID
1,2 diacylglycerol transport (extracellular to cytoplasm, n-C18:0) | 1,2-Diacyl-sn-glycerol (dioctadecanoyl, n-C18:0) [extracellular space] → 1,2-Diacyl-sn-glycerol (dioctadecanoyl, n-C18:0) [cytosol] | several | - | - | -
1,5-Diaminopentane (cadaverine) export | 1,5-Diaminopentane [cytosol] → 1,5-Diaminopentane [extracellular space] | several | - | - | -
2-Oxobutanoate transport via proton symport, reversible | 2-Oxobutanoate [extracellular space] + proton [extracellular space] ⇌ 2-Oxobutanoate [cytosol] + proton [cytosol] | several | - | - | -
Acetaldehyde Reversible Transport | Acetaldehyde [extracellular space] ⇌ Acetaldehyde [cytosol] | several | - | - | -
N-acetylglucosamine transport via proton symport irreversible | N-acetyl-D-glucosamine [extracellular space] + proton [extracellular space] → N-acetyl-D-glucosamine [cytosol] + proton [cytosol] | several | - | - | -
N-Acetyl-D-glucosamine transport via PEP:Pyr PTS | N-acetyl-D-glucosamine [extracellular space] + Phosphoenolpyruvate [cytosol] → N-acetyl-D-glucosamine 6-phosphate(2-) [cytosol] + Pyruvate [cytosol] | several | 2.7.1.69 | SI7_RS12730 and (SI7_RS14640 or SI7_RS07695 or SI7_RS11095) and (SI7_RS07695 or SI7_RS14640 or SI7_RS11095) and unknown gene | -
R acetoin diffusion | (R)-Acetoin [extracellular space] ⇌ (R)-Acetoin [cytosol] | several | - | - | -
acetate transporter | Acetate [extracellular space] ⇌ Acetate [cytosol] | several | - | - | -
Adenosine Transport Cnt3 | Adenosine [extracellular space] + proton [extracellular space] ⇌ Adenosine [cytosol] + proton [cytosol] | several | - | - | -
Adenosylcobalamin transport via ABC system | Adenosylcobalamin [extracellular space] + ATP [cytosol] + Water [cytosol] → Adenosylcobalamin [cytosol] + ADP [cytosol] + proton [cytosol] + hydrogenphosphate [cytosol] | several | - | 1157444.3.2686_58.peg | -
L-alanyl-L-aspartate transport via ABC system | L-alanyl-L-aspartate [extracellular space] + ATP [cytosol] + Water [cytosol] → ADP [cytosol] + L-alanyl-L-aspartate [cytosol] + proton [cytosol] + hydrogenphosphate [cytosol] | several | - | (SI7_RS14230 or SI7_RS03895) or (SI7_RS14220 or SI7_RS03905) or (SI7_RS14225 or SI7_RS03890) or (SI7_RS03910 or SI7_RS14205) | -
L-alanyl-L-glutamine transport via ABC system | L-alanyl-L-glutamine [extracellular space] + ATP [cytosol] + Water [cytosol] → ADP [cytosol] + L-alanyl-L-glutamine [cytosol] + proton [cytosol] + hydrogenphosphate [cytosol] | several | - | (SI7_RS03895 or SI7_RS14230) or (SI7_RS14220 or SI7_RS03905) or (SI7_RS14225 or SI7_RS03890) or (SI7_RS14205 or SI7_RS03910) | -
L-alanyl-L-glutamate transport via ABC system | L-alanyl-L-glutamate [extracellular space] + ATP [cytosol] + Water [cytosol] → ADP [cytosol] + L-alanyl-L-glutamate [cytosol] + proton [cytosol] + hydrogenphosphate [cytosol] | several | - | (SI7_RS14230 or SI7_RS03895) or (SI7_RS03905 or SI7_RS14220) or (SI7_RS14225 or SI7_RS03890) or (SI7_RS14205 or SI7_RS03910) | -
L-alanylglycine transport via ABC system | L-alanylglycine [extracellular space] + ATP [cytosol] + Water [cytosol] → ADP [cytosol] + L-alanylglycine [cytosol] + proton [cytosol] + hydrogenphosphate [cytosol] | several | - | (SI7_RS14230 or SI7_RS03895) or (SI7_RS03905 or SI7_RS14220) or (SI7_RS14225 or SI7_RS03890) or (SI7_RS14205 or SI7_RS03910) | -
L-alanyl-L-histidine transport via ABC system | L-alanyl-L-histidine [extracellular space] + ATP [cytosol] + Water [cytosol] → ADP [cytosol] + L-alanyl-L-histidine [cytosol] + proton [cytosol] + hydrogenphosphate [cytosol] | several | - | (SI7_RS14230 or SI7_RS03895) or (SI7_RS03905 or SI7_RS14220) or (SI7_RS14225 or SI7_RS03890) or (SI7_RS03910 or SI7_RS14205) | -
L-alanyl-L-leucine transport via ABC system | L-alanyl-L-leucine [extracellular space] + ATP [cytosol] + Water [cytosol] → ADP [cytosol] + L-alanyl-L-leucine [cytosol] + proton [cytosol] + hydrogenphosphate [cytosol] | several | - | (SI7_RS03895 or SI7_RS14230) or (SI7_RS14220 or SI7_RS03905) or (SI7_RS14225 or SI7_RS03890) or (SI7_RS03910 or SI7_RS14205) | -
Transport of Alanine via Pat4 | L-alanine [extracellular space] ⇌ L-alanine [cytosol] | several | - | 1157444.3.172.peg or 1157444.3.314.peg or 1157444.3.1985.peg | -
L-alanyl-L-threonine transport via ABC system | L-alanyl-L-threonine [extracellular space] + ATP [cytosol] + Water [cytosol] → ADP [cytosol] + L-alanyl-L-threonine [cytosol] + proton [cytosol] + hydrogenphosphate [cytosol] | several | - | (SI7_RS03895 or SI7_RS14230) or (SI7_RS14220 or SI7_RS03905) or (SI7_RS03890 or SI7_RS14225) or (SI7_RS14205 or SI7_RS03910) | -
arbutin transport via PEP:Pyr PTS | Arbutin [extracellular space] + Phosphoenolpyruvate [cytosol] → Arbutin 6-phosphate [cytosol] + Pyruvate [cytosol] | several | - | (SI7_RS07165 or SI7_RS04930 or SI7_RS06090 or SI7_RS05915 or SI7_RS11755) and unknown gene and SI7_RS12730 and (SI7_RS11755 or SI7_RS06090 or SI7_RS05915 or SI7_RS04930 or SI7_RS07165) and (SI7_RS07165 or SI7_RS04930 or SI7_RS06090 or SI7_RS05915 or SI7_RS11755) | -
L-arabinose transport via ABC system | L-arabinose [extracellular space] + ATP [cytosol] + Water [cytosol] → ADP [cytosol] + L-arabinose [cytosol] + proton [cytosol] + hydrogenphosphate [cytosol] | several | 3.6.3.17 | (SI7_RS13065 and SI7_RS13070 and SI7_RS13060) or SI7_RS14280 or SI7_RS15665 or SI7_RS15670 or SI7_RS15675 | -
L-arabinose transport via proton symport | L-arabinose [extracellular space] + proton [extracellular space] ⇌ L-arabinose [cytosol] + proton [cytosol] | several | - | SI7_RS13910 | -
L arginine transport in via proton symport | L-arginine [extracellular space] + proton [extracellular space] → L-arginine [cytosol] + proton [cytosol] | several | - | - | -
Y+Lat2 Utilized Transport | L-arginine [extracellular space] + Ornithine [cytosol] ⇌ L-arginine [cytosol] + Ornithine [extracellular space] | several | - | 1157444.3.1262.peg or 1157444.3.1995.peg or 1157444.3.519.peg | -
arsenobetaine transport in via ABC system | Arsenobetaine [extracellular space] + ATP [cytosol] + Water [cytosol] → ADP [cytosol] + Arsenobetaine [cytosol] + proton [cytosol] + hydrogenphosphate [cytosol] | several | - | SI7_RS13705 and SI7_RS13705 and SI7_RS13700 | -
Biotin transport via ABC system | ATP [cytosol] + Biotin [extracellular space] + Water [cytosol] → ADP [cytosol] + Biotin [cytosol] + proton [cytosol] + hydrogenphosphate [cytosol] | several | - | 1157444.3.150_16.peg | -
Calcium transport via proton antiport, irreversible | calcium(2+) [extracellular space] + proton [cytosol] → calcium(2+) [cytosol] + proton [extracellular space] | several | - | - | -
cadmium transport out via ABC system | ATP [cytosol] + Cadmium [cytosol] + Water [cytosol] → ADP [cytosol] + Cadmium [extracellular space] + proton [cytosol] + hydrogenphosphate [cytosol] | several | 3.6.3.3, 3.6.3.46 | SI7_RS10030 or SI7_RS15815 or SI7_RS07465 or SI7_RS12870 or SI7_RS07460 or SI7_RS07435 or SI7_RS10015 or SI7_RS10075 or SI7_RS10065 | -
cadmium transport out via antiport, reversible | Cadmium [cytosol] + proton [extracellular space] + potassium [extracellular space] ⇌ Cadmium [extracellular space] + proton [cytosol] + potassium [cytosol] | several | - | SI7_RS12635 | -
potassium transport via uniport reversible (facilitated diffusion) | potassium [extracellular space] ⇌ potassium [cytosol] | several | - | - | -
potassium proton antiporter irreversible | proton [extracellular space] + potassium [cytosol] → proton [cytosol] + potassium [extracellular space] | several | - | (SI7_RS14055 or SI7_RS06715) or SI7_RS12615 | -
Zinc transport out via antiport | proton [extracellular space] + potassium [extracellular space] + Zinc [cytosol] ⇌ proton [cytosol] + potassium [cytosol] + Zinc [extracellular space] | several | - | SI7_RS12635 | -
zinc transport via ABC system | ATP [cytosol] + Water [cytosol] + Zinc [extracellular space] → ADP [cytosol] + proton [cytosol] + hydrogenphosphate [cytosol] + Zinc [cytosol] | several | 3.6.3.5 | SI7_RS10810 and SI7_RS10815 and SI7_RS10805 | -
cellobiose transport via PEPPyr PTS | cellobiose [extracellular space] + Phosphoenolpyruvate [cytosol] → 6-Phospho-beta-D-glucosyl-(1,4)-D-glucose [cytosol] + Pyruvate [cytosol] | several | - | ((SI7_RS12395 or SI7_RS13025 or SI7_RS04720) and (SI7_RS13035 or SI7_RS12400 or SI7_RS13815 or SI7_RS04725 or SI7_RS04705 or SI7_RS14920 or SI7_RS14655)) or (SI7_RS12390 or SI7_RS13015 or SI7_RS06980 or SI7_RS04715) | -
L-cysteinylglycine transport via ABC system | ATP [cytosol] + L-cysteinylglycine [extracellular space] + Water [cytosol] → ADP [cytosol] + L-cysteinylglycine [cytosol] + proton [cytosol] + hydrogenphosphate [cytosol] | several | - | (SI7_RS14230 or SI7_RS03895) or (SI7_RS03905 or SI7_RS14220) or (SI7_RS14225 or SI7_RS03890) or (SI7_RS14205 or SI7_RS03910) | -
choline transport via ABC system | ATP [cytosol] + Choline [extracellular space] + Water [cytosol] → ADP [cytosol] + Choline [cytosol] + proton [cytosol] + hydrogenphosphate [cytosol] | several | - | SI7_RS04330 and SI7_RS04320 and SI7_RS04325 and SI7_RS04335 | -
choline transport via proton symport, reversible | Choline [extracellular space] + proton [extracellular space] ⇌ Choline [cytosol] + proton [cytosol] | several | - | SI7_RS14065 or SI7_RS11480 | -
Choline ABC transport | ATP [cytosol] + Choline sulfate [extracellular space] + Water [cytosol] → ADP [cytosol] + Choline sulfate [cytosol] + proton [cytosol] + hydrogenphosphate [cytosol] | several | - | SI7_RS04330 and SI7_RS04325 and SI7_RS04320 and SI7_RS04335 | -
CO2 Transporter via Diffusion | Carbon dioxide [extracellular space] ⇌ Carbon dioxide [cytosol] | several | - | - | -
cobalt transport in/out via permease (no H+) | Co2+ [cytosol] ⇌ Co2+ [extracellular space] | several | - | SI7_RS12270 | -
L-carnitine transport via ABC system | ATP [cytosol] + L-Carnitine [extracellular space] + Water [cytosol] → ADP [cytosol] + L-Carnitine [cytosol] + proton [cytosol] + hydrogenphosphate [cytosol] | several | - | SI7_RS04330 and SI7_RS04320 and SI7_RS04325 and SI7_RS04335 | -
Crotono-betaine ABC transport | ATP [cytosol] + crotonobetaine [extracellular space] + Water [cytosol] → ADP [cytosol] + crotonobetaine [cytosol] + proton [cytosol] + hydrogenphosphate [cytosol] | several | - | SI7_RS13705 and SI7_RS13700 and SI7_RS13705 | -
D-Alanine Transport via Proton Symport | D-alanine [extracellular space] + proton [extracellular space] ⇌ D-alanine [cytosol] + proton [cytosol] | several | - | (SI7_RS04785 or SI7_RS04135) or ((SI7_RS04135 or SI7_RS04785) and unknown gene) | -
Gemcitabine (2,2-difluorodeoxycytidine) Purine nucleoside ABC transporter | ATP [cytosol] + Gemcitabine [extracellular space] + Water [cytosol] → ADP [cytosol] + Gemcitabine [cytosol] + proton [cytosol] + hydrogenphosphate [cytosol] | several | - | - | -
2,2-Difluorodeoxyuridine export | 2,2-Difluorodeoxyuridine [cytosol] → 2,2-Difluorodeoxyuridine [extracellular space] | several | - | - | -
L-Dopa/Dopamine antiport | L-dopa [extracellular space] + Dopamine [cytosol] ⇌ L-dopa [cytosol] + Dopamine [extracellular space] | several | - | 1157444.3.313.peg or 1157444.3.378.peg | -
L-Dopa/Dopamine antiport via Na+ and proton | L-dopa [extracellular space] + Dopamine [cytosol] + proton [cytosol] + Sodium [extracellular space] ⇌ L-dopa [cytosol] + Dopamine [extracellular space] + proton [extracellular space] + Sodium [cytosol] | several | - | 1157444.3.379.peg | -
Deoxyribose transport via ABC system | ATP [cytosol] + 2-deoxy-D-ribose [extracellular space] + Water [cytosol] → ADP [cytosol] + 2-deoxy-D-ribose [cytosol] + proton [cytosol] + hydrogenphosphate [cytosol] | several | - | unknown gene and SI7_RS05275 and unknown genes | -
d_Serine transport via proton symport | proton [extracellular space] + D-serine [extracellular space] ⇌ proton [cytosol] + D-serine [cytosol] | several | - | SI7_RS04785 or SI7_RS04135 | -
D-Lactate Transport via Proton Symport | proton [extracellular space] + D-lactate [extracellular space] ⇌ proton [cytosol] + D-lactate [cytosol] | several | - | - | -
ethanol reversible transport via proton symport | Ethanol [extracellular space] + proton [extracellular space] ⇌ Ethanol [cytosol] + proton [cytosol] | several | - | - | -
iron (II) transport via ABC system | ATP [cytosol] + Fe2+ [extracellular space] + Water [cytosol] → ADP [cytosol] + Fe2+ [cytosol] + proton [cytosol] + hydrogenphosphate [cytosol] | several | - | SI7_RS13685 | -
iron (III) transport via ABC system | ATP [cytosol] + Fe3+ [extracellular space] + Water [cytosol] → ADP [cytosol] + Fe3+ [cytosol] + proton [cytosol] + hydrogenphosphate [cytosol] | several | 3.6.3.30 | - | -
Ferrichrome transport via ABC module | ATP [cytosol] + Ferrichrome [extracellular space] + Water [cytosol] → ADP [cytosol] + Ferrichrome [cytosol] + proton [cytosol] + hydrogenphosphate [cytosol] | several | - | SI7_RS03945 and SI7_RS03960 and SI7_RS03955 | -
formate transport in via proton symport | Formate [extracellular space] + proton [extracellular space] ⇌ Formate [cytosol] + proton [cytosol] | several | - | SI7_RS04045 | -
D-fructose transport via PEP:Pyr PTS | D-Fructose [extracellular space] + Phosphoenolpyruvate [cytosol] → D-Fructose 1-phosphate [cytosol] + Pyruvate [cytosol] | several | - | (SI7_RS11965 or SI7_RS08420) and unknown gene and SI7_RS12730 and (SI7_RS08420 or SI7_RS11965) and (SI7_RS11965 or SI7_RS08420 or SI7_RS11960) | -
Transport of D-Fructose via Uniport | D-Fructose [extracellular space] ⇌ D-Fructose [cytosol] | several | - | - | -
Galactitol transport via PEP:Pyr PTS | galactitol [extracellular space] + Phosphoenolpyruvate [cytosol] → Galactitol 1-phosphate [cytosol] + Pyruvate [cytosol] | several | - | SI7_RS12730 and SI7_RS14885 and SI7_RS14880 and SI7_RS14890 and unknown gene | -
D-galactose transport via ABC system | ATP [cytosol] + D-Galactose [extracellular space] + Water [cytosol] → ADP [cytosol] + D-Galactose [cytosol] + proton [cytosol] + hydrogenphosphate [cytosol] | several | 3.6.3.17 | - | -
Galactose Transport (Uniport) | D-Galactose [extracellular space] ⇌ D-Galactose [cytosol] | several | - | - | -
D-Galactose Transport via Proton Symport | D-Galactose [extracellular space] + 2 proton [extracellular space] → D-Galactose [cytosol] + 2 proton [cytosol] | several | - | SI7_RS13910 | -
D-glucosamine transport via PEP:Pyr PTS | D-Glucosamine [extracellular space] + Phosphoenolpyruvate [cytosol] → D-Glucosamine 6-phosphate [cytosol] + Pyruvate [cytosol] | several | - | unknown gene and SI7_RS12730 | -
gbbtn[c] ABC transport | ATP [cytosol] + gamma-butyrobetaine [extracellular space] + Water [cytosol] → ADP [cytosol] + gamma-butyrobetaine [cytosol] + proton [cytosol] + hydrogenphosphate [cytosol] | several | - | SI7_RS13705 and SI7_RS13700 and SI7_RS13705 | -
D-glucose transport via ABC system | ATP [cytosol] + D-glucose [extracellular space] + Water [cytosol] → ADP [cytosol] + D-glucose [cytosol] + proton [cytosol] + hydrogenphosphate [cytosol] | several | 3.6.3.17 | (SI7_RS13060 and SI7_RS13065 and SI7_RS13070) or SI7_RS14280 | -
D-glucose transport via PEP:Pyr PTS | D-glucose [extracellular space] + Phosphoenolpyruvate [cytosol] → D-Glucose 6-phosphate [cytosol] + Pyruvate [cytosol] | several | - | unknown genes and SI7_RS12730 and unknown genes or (SI7_RS05120 and SI7_RS05120) | -
L-glutamine transport via ABC system | ATP [cytosol] + L-glutamine [extracellular space] + Water [cytosol] → ADP [cytosol] + L-glutamine [cytosol] + proton [cytosol] + hydrogenphosphate [cytosol] | several | 3.6.3.21 | SI7_RS16035 and unknown gene and SI7_RS08275 | -
4-aminobutyrate/glutamate antiport | 4-Aminobutanoate [cytosol] + L-glutamate [extracellular space] ⇌ 4-Aminobutanoate [extracellular space] + L-glutamate [cytosol] | several | - | SI7_RS09370 | -
Glycyl-L-asparagine transport via ABC system | ATP [cytosol] + Glycyl-L-asparagine [extracellular space] + Water [cytosol] → ADP [cytosol] + Glycyl-L-asparagine [cytosol] + proton [cytosol] + hydrogenphosphate [cytosol] | several | - | (SI7_RS03895 or SI7_RS14230) or (SI7_RS03905 or SI7_RS14220) or (SI7_RS03890 or SI7_RS14225) or (SI7_RS03910 or SI7_RS14205) | -
Glycyl-L-aspartate transport via ABC system | ATP [cytosol] + Glycyl-L-aspartate [extracellular space] + Water [cytosol] → ADP [cytosol] + Glycyl-L-aspartate [cytosol] + proton [cytosol] + hydrogenphosphate [cytosol] | several | - | (SI7_RS14230 or SI7_RS03895) or (SI7_RS03905 or SI7_RS14220) or (SI7_RS14225 or SI7_RS03890) or (SI7_RS14205 or SI7_RS03910) | -
Glycine betaine transport via ABC system | ATP [cytosol] + glycine betaine [extracellular space] + Water [cytosol] → ADP [cytosol] + glycine betaine [cytosol] + proton [cytosol] + hydrogenphosphate [cytosol] | several | - | (SI7_RS13700 and SI7_RS13705 and SI7_RS13705) or SI7_RS15405 or SI7_RS15400 or SI7_RS13700 | -
Gly-Cys ABC transporter | ATP [cytosol] + Gly-Cys [extracellular space] + Water [cytosol] → ADP [cytosol] + Gly-Cys [cytosol] + proton [cytosol] + hydrogenphosphate [cytosol] | several | - | (SI7_RS03895 or SI7_RS14230) or (SI7_RS03905 or SI7_RS14220) or (SI7_RS14225 or SI7_RS03890) or (SI7_RS14205 or SI7_RS03910) | -
Glycerol Transport via Channel | Glycerol [cytosol] ⇌ Glycerol [extracellular space] | several | - | SI7_RS04975 or SI7_RS04000 | -
Glycyl-L-glutamine transport via ABC system | ATP [cytosol] + Glycyl-L-glutamine [extracellular space] + Water [cytosol] → ADP [cytosol] + Glycyl-L-glutamine [cytosol] + proton [cytosol] + hydrogenphosphate [cytosol] | several | - | (SI7_RS03895 or SI7_RS14230) or (SI7_RS03905 or SI7_RS14220) or (SI7_RS14225 or SI7_RS03890) or (SI7_RS03910 or SI7_RS14205) | -
Glycyl-L-glutamate transport via ABC system | ATP [cytosol] + Glycyl-L-glutamate [extracellular space] + Water [cytosol] → ADP [cytosol] + Glycyl-L-glutamate [cytosol] + proton [cytosol] + hydrogenphosphate [cytosol] | several | - | (SI7_RS14230 or SI7_RS03895) or (SI7_RS03905 or SI7_RS14220) or (SI7_RS14225 or SI7_RS03890) or (SI7_RS14205 or SI7_RS03910) | -
Transport of Glycylleucine by the Apical Pept1 Amino Acid Transporters | Glycylleucine [extracellular space] + proton [extracellular space] → Glycylleucine [cytosol] + proton [cytosol] | several | - | (SI7_RS14230 or SI7_RS03895) or (SI7_RS03905 or SI7_RS14220) or (SI7_RS03890 or SI7_RS14225) or (SI7_RS03910 or SI7_RS14205) | -
Glycyl-L-methionine transport via ABC system | ATP [cytosol] + Glycyl-L-methionine [extracellular space] + Water [cytosol] → ADP [cytosol] + Glycyl-L-methionine [cytosol] + proton [cytosol] + hydrogenphosphate [cytosol] | several | - | (SI7_RS03895 or SI7_RS14230) or (SI7_RS03905 or SI7_RS14220) or (SI7_RS03890 or SI7_RS14225) or (SI7_RS14205 or SI7_RS03910) | -
Glycyl-L-phenylalanine transport via ABC system | ATP [cytosol] + Glycylphenylalanine [extracellular space] + Water [cytosol] → ADP [cytosol] + Glycylphenylalanine [cytosol] + proton [cytosol] + hydrogenphosphate [cytosol] | several | - | (SI7_RS14230 or SI7_RS03895) or (SI7_RS03905 or SI7_RS14220) or (SI7_RS14225 or SI7_RS03890) or (SI7_RS14205 or SI7_RS03910) | -
Glycyl-L-proline transport via ABC system | ATP [cytosol] + Glycylproline [extracellular space] + Water [cytosol] → ADP [cytosol] + Glycylproline [cytosol] + proton [cytosol] + hydrogenphosphate [cytosol] | several | - | (SI7_RS14230 or SI7_RS03895) or (SI7_RS14220 or SI7_RS03905) or (SI7_RS14225 or SI7_RS03890) or (SI7_RS14205 or SI7_RS03910) | -

Subsystem: Transport, extracellular